YL27 (AGStecher/OMM12-Resource): ceramide degradation by alpha-oxidation
Organism: an organism or community that the file does not name
33 reactions and 1 gene.

- ATP + CoA + Butyrate → H+ + AMP + PPi + Butyryl-CoA in the cytosol. Butanoate:CoA ligase (AMP-forming) (EC 6.2.1.2, 6.2.1.3), encoded by QQR07952_1.
- ATP + CoA + Palmitate → H+ + AMP + PPi + Palmitoyl-CoA in the cytosol. Palmitate:CoA ligase (AMP-forming) (EC 6.2.1.2, 6.2.1.3), encoded by QQR07952_1.
- ATP + CoA + fa1 → AMP + PPi + fa1coa in the cytosol. FACOAL140(ISO) (EC 6.2.1.2, 6.2.1.3), encoded by QQR07952_1.
- ATP + CoA + fa4 → AMP + PPi + fa4coa in the cytosol. FACOAL150(anteiso) (EC 6.2.1.2, 6.2.1.3), encoded by QQR07952_1.
- ATP + CoA + fa3 → AMP + PPi + fa3coa in the cytosol. FACOAL150(ISO) (EC 6.2.1.2, 6.2.1.3), encoded by QQR07952_1.
- ATP + CoA + fa6 → AMP + PPi + fa6coa in the cytosol. FACOAL160(ISO) (EC 6.2.1.2, 6.2.1.3), encoded by QQR07952_1.
- ATP + CoA + fa12 → AMP + PPi + fa12coa in the cytosol. FACOAL170(anteiso) (EC 6.2.1.2, 6.2.1.3), encoded by QQR07952_1.
- ATP + CoA + fa11 → AMP + PPi + fa11coa in the cytosol. FACOAL170(ISO) (EC 6.2.1.2, 6.2.1.3), encoded by QQR07952_1.
- ATP + CoA + Myristic acid → H+ + AMP + PPi + Myristoyl-CoA in the cytosol. acyl-coenzyme A ligase (EC 6.2.1.2, 6.2.1.3), encoded by QQR07952_1.
- ATP [cytosol] + CoA [cytosol] + H+ [extracellular space] + Decanoate [extracellular space] → 2 H+ [cytosol] + AMP [cytosol] + PPi [cytosol] + Decanoyl-CoA [cytosol]. fatty-acid-CoA ligase (decanoate transport via vectoral Co-A coupling) (EC 6.2.1.2, 6.2.1.3), encoded by QQR07952_1.
- ATP [cytosol] + CoA [cytosol] + H+ [extracellular space] + ddca [extracellular space] → 2 H+ [cytosol] + AMP [cytosol] + PPi [cytosol] + Lauroyl-CoA [cytosol]. fatty-acid-CoA ligase (dodecanoate transport via vectoral Co-A coupling) (EC 6.2.1.2, 6.2.1.3), encoded by QQR07952_1.
- ATP [cytosol] + CoA [cytosol] + H+ [extracellular space] + Myristic acid [extracellular space] → 2 H+ [cytosol] + AMP [cytosol] + PPi [cytosol] + Myristoyl-CoA [cytosol]. fatty-acid-CoA ligase (tetradecanoate transport via vectoral Co-A coupling) (EC 6.2.1.2, 6.2.1.3), encoded by QQR07952_1.
- ATP [cytosol] + CoA [cytosol] + H+ [extracellular space] + tetradecenoate [extracellular space] → H+ [cytosol] + AMP [cytosol] + PPi [cytosol] + Tetradecenoyl-CoA [cytosol]. fatty-acid-CoA ligase (tetradecenoate transport via vectoral Co-A coupling) (EC 6.2.1.2, 6.2.1.3), encoded by QQR07952_1.
- ATP [cytosol] + CoA [cytosol] + H+ [extracellular space] + Palmitate [extracellular space] → 2 H+ [cytosol] + AMP [cytosol] + PPi [cytosol] + Palmitoyl-CoA [cytosol]. fatty-acid-CoA ligase (hexadecanoate transport via vectoral Co-A coupling) (EC 6.2.1.2, 6.2.1.3), encoded by QQR07952_1.
- ATP [cytosol] + CoA [cytosol] + H+ [extracellular space] + hexadecenoate [extracellular space] → H+ [cytosol] + AMP [cytosol] + PPi [cytosol] + Hexadecenoyl-CoA [cytosol]. fatty-acid-CoA ligase (hexadecenoate transport via vectoral Co-A coupling) (EC 6.2.1.2, 6.2.1.3), encoded by QQR07952_1.
- ATP [cytosol] + CoA [cytosol] + H+ [extracellular space] + ocdca [extracellular space] → 2 H+ [cytosol] + AMP [cytosol] + PPi [cytosol] + strcoa [cytosol]. fatty-acid-CoA ligase (octadecanoate transport via vectoral Co-A coupling) (EC 6.2.1.2, 6.2.1.3), encoded by QQR07952_1.
- ATP [cytosol] + CoA [cytosol] + H+ [extracellular space] + octadecenoate [extracellular space] → H+ [cytosol] + AMP [cytosol] + PPi [cytosol] + Octadecenoyl-CoA [cytosol]. fatty-acid-CoA ligase (octadecenoate transport via vectoral Co-A coupling) (EC 6.2.1.2, 6.2.1.3), encoded by QQR07952_1.
- ATP [cytosol] + CoA [cytosol] + H+ [extracellular space] + Hexanoate [extracellular space] → 2 H+ [cytosol] + AMP [cytosol] + PPi [cytosol] + Hexanoyl-CoA [cytosol]. fatty-acid-CoA ligase (hexanoate transport via vectoral Co-A coupling) (EC 6.2.1.2, 6.2.1.3), encoded by QQR07952_1.
- ATP [cytosol] + CoA [cytosol] + H+ [extracellular space] + octanoate [extracellular space] → 2 H+ [cytosol] + AMP [cytosol] + PPi [cytosol] + Octanoyl-CoA [cytosol]. fatty-acid-CoA ligase (octanoate transport via vectoral Co-A coupling) (EC 6.2.1.2, 6.2.1.3), encoded by QQR07952_1.
- ATP + CoA + octanoate → H+ + AMP + PPi + Octanoyl-CoA in the cytosol. octanoyl-CoA ligase (EC 6.2.1.2, 6.2.1.3), encoded by QQR07952_1.
- ATP + CoA + octadecynoate → AMP + PPi + Octadecynoyl-CoA in the cytosol. fatty-acid--CoA ligase (octadecynoate) (EC 6.2.1.2, 6.2.1.3), encoded by QQR07952_1.
- ATP + CoA + ocdca → H+ + AMP + PPi + strcoa in the cytosol. acyl-coenzyme A ligase (EC 6.2.1.2, 6.2.1.3), encoded by QQR07952_1.
- ATP + CoA + ddca → H+ + AMP + PPi + Lauroyl-CoA in the cytosol. acyl-coenzyme A ligase (EC 6.2.1.2, 6.2.1.3), encoded by QQR07952_1.
- ATP + CoA + Decanoate → H+ + AMP + PPi + Decanoyl-CoA in the cytosol. fatty-acid--CoA ligase (decanoate), peroxisomal (EC 6.2.1.2, 6.2.1.3), encoded by QQR07952_1.
- ATP + CoA + Fatty acid (Iso-C16:1) ⇌ H+ + AMP + PPi + Iso-C16:1 CoA in the cytosol. fatty-acid--CoA ligase (Iso-C16:1) (EC 6.2.1.2, 6.2.1.3), encoded by QQR07952_1.
- ATP + CoA + Fatty acid (Anteiso-C17:1) ⇌ H+ + AMP + PPi + Anteiso-C17:1 CoA in the cytosol. fatty-acid--CoA ligase (anteiso-C17:1) (EC 6.2.1.2, 6.2.1.3), encoded by QQR07952_1.
- ATP + CoA + Fatty acid (Iso-C17:1) ⇌ H+ + AMP + PPi + Iso-C17:1 CoA in the cytosol. fatty-acid--CoA ligase (Iso-C17:1) (EC 6.2.1.2, 6.2.1.3), encoded by QQR07952_1.
- ATP + CoA + fa1 → AMP + PPi + Iso-C14:0 CoA in the cytosol. fatty-acid--CoA ligase (Iso-C14:0) (EC 6.2.1.2, 6.2.1.3), encoded by QQR07952_1.
- ATP + CoA + fa4 → AMP + PPi + Anteiso-C15:0 CoA in the cytosol. fatty-acid--CoA ligase (anteiso-C15:0) (EC 6.2.1.2, 6.2.1.3), encoded by QQR07952_1.
- ATP + CoA + fa3 → AMP + PPi + Iso-C15:0 CoA in the cytosol. fatty-acid--CoA ligase (Iso-C15:0) (EC 6.2.1.2, 6.2.1.3), encoded by QQR07952_1.
- ATP + CoA + fa6 → AMP + PPi + Iso-C16:0 CoA in the cytosol. fatty-acid--CoA ligase (Iso-C16:0) (EC 6.2.1.2, 6.2.1.3), encoded by QQR07952_1.
- ATP + CoA + fa11 → AMP + PPi + Iso-C17:0 CoA in the cytosol. fatty-acid--CoA ligase (Iso-C17:0) (EC 6.2.1.2, 6.2.1.3), encoded by QQR07952_1.
- ATP + CoA + Oleate → H+ + AMP + PPi + cis-octadec-9-enoyl-coa in the cytosol. acyl coa transferase (c18:1(c9)) (EC 6.2.1.2, 6.2.1.3), encoded by QQR07952_1.